A KEGG organism pathway
Organism: Pseudomonas entomophila (Prokaryotes > Bacteria > other Gammaproteobacteria > Pseudomonas) (part 1 of 2)
The steps and any description are KEGG's general ones. This genome's genes are matched to them by orthology.

[Reaction sequence 1]
1. beta-D-Glucose 6-phosphate <=> D-Glucono-1,5-lactone 6-phosphate. beta-D-Glucose 6-phosphate + NADP+ <=> D-Glucono-1,5-lactone 6-phosphate + NADPH + H+ (R02736, EC 1.1.1.363, 1.1.1.49). Catalysed by glucose-6-phosphate 1-dehydrogenase: zwf-2 (PSEEN1940), zwf-1 (PSEEN4405), zwf-3 (PSEEN5500). Alternatively: beta-D-Glucose 6-phosphate + NAD+ <=> D-Glucono-1,5-lactone 6-phosphate + NADH + H+ (R10907, EC 1.1.1.363). Catalysed by glucose-6-phosphate 1-dehydrogenase: zwf-2, zwf-1, zwf-3.
2. D-Glucono-1,5-lactone 6-phosphate <=> 6-Phospho-D-gluconate. D-Glucono-1,5-lactone 6-phosphate + H2O <=> 6-Phospho-D-gluconate (R02035, EC 3.1.1.31). Catalysed by 6-phosphogluconolactonase: pgl (PSEEN4404); 6-phosphogluconolactonase: PSEEN1717.
3. 6-Phospho-D-gluconate <=> D-Ribulose 5-phosphate. 6-Phospho-D-gluconate + NADP+ <=> D-Ribulose 5-phosphate + CO2 + NADPH + H+ (R01528, EC 1.1.1.44). Catalysed by 6-phosphogluconate dehydrogenase: gnd (PSEEN1939). Alternatively: 6-Phospho-D-gluconate + NAD+ <=> D-Ribulose 5-phosphate + CO2 + NADH + H+ (R10221, EC 1.1.1.343). Catalysed by 6-phosphogluconate dehydrogenase: gnd.
4. D-Ribulose 5-phosphate <=> D-Xylulose 5-phosphate (R01529, EC 5.1.3.1). Catalysed by ribulose-phosphate 3-epimerase: rpe (PSEEN0442).
5. From the product of step 3: D-Ribulose 5-phosphate <=> D-Ribose 5-phosphate. D-Ribose 5-phosphate <=> D-Ribulose 5-phosphate (R01056, EC 5.3.1.6). Catalysed by ribose 5-phosphate isomerase A: rpiA (PSEEN5243).
6. D-Ribose 5-phosphate + D-Xylulose 5-phosphate <=> Sedoheptulose 7-phosphate + D-Glyceraldehyde 3-phosphate. Sedoheptulose 7-phosphate + D-Glyceraldehyde 3-phosphate <=> D-Ribose 5-phosphate + D-Xylulose 5-phosphate (R01641, EC 2.2.1.1). Catalysed by transketolase: tktA (PSEEN5024).
7. Sedoheptulose 7-phosphate + D-Glyceraldehyde 3-phosphate <=> D-Erythrose 4-phosphate + D-Fructose 6-phosphate (R08575, EC 2.2.1.2). Catalysed by transaldolase: tal (PSEEN3692).
8. D-Erythrose 4-phosphate + D-Xylulose 5-phosphate <=> D-Fructose 6-phosphate + D-Glyceraldehyde 3-phosphate. D-Fructose 6-phosphate + D-Glyceraldehyde 3-phosphate <=> D-Erythrose 4-phosphate + D-Xylulose 5-phosphate (R01067, EC 2.2.1.1). Catalysed by transketolase: tktA.
9. D-Fructose 6-phosphate <=> alpha-D-Glucose 6-phosphate. alpha-D-Glucose 6-phosphate <=> D-Fructose 6-phosphate (R13199, EC 5.3.1.9). Catalysed by glucose-6-phosphate isomerase: pgi (PSEEN4737).
10. alpha-D-Glucose 6-phosphate <=> beta-D-Glucose 6-phosphate (R02739, EC 5.1.3.15, 5.3.1.9). Catalysed by glucose-6-phosphate 1-epimerase: PSEEN5476; glucose-6-phosphate isomerase: pgi.

[Reaction sequence 2 (genes listed for only part of it)]
1. L-Lysine <=> 5-Aminopentanamide. L-Lysine + Oxygen <=> 5-Aminopentanamide + CO2 + H2O (R00449, EC 1.13.12.2). Catalysed by lysine 2-monooxygenase: PSEEN0401.
2. 5-Aminopentanamide <=> 5-Aminopentanoate. 5-Aminopentanamide + H2O <=> 5-Aminopentanoate + Ammonia (R02273, EC 3.5.1.30). Catalysed by 5-aminopentanamidase: PSEEN0400.
3. 5-Aminopentanoate <=> 5-Oxopentanoate. 5-Aminopentanoate + 2-Oxoglutarate <=> 5-Oxopentanoate + L-Glutamate (R02274, EC 2.6.1.48). Catalysed by 5-aminovalerate/4-aminobutyrate aminotransferase: gabT (PSEEN0191).
4. 5-Oxopentanoate <=> Glutarate. 5-Oxopentanoate + NAD+ + H2O <=> Glutarate + NADH + H+ (R02401, EC 1.2.1.20). Catalysed by succinate-semialdehyde dehydrogenase / glutarate-semialdehyde dehydrogenase: gabD (PSEEN0189).
5. Glutarate + 2-Oxoglutarate <=> (S)-2-Hydroxyglutarate + Succinate. Reaction R12216. No gene is listed for this step.
6. (S)-2-Hydroxyglutarate <=> 2-Oxoglutarate. (S)-2-Hydroxyglutarate + Quinone <=> 2-Oxoglutarate + Hydroquinone (R12217, EC 1.1.5.13). Catalysed by (S)-2-hydroxyglutarate dehydrogenase: PSEEN1736.
7. From the product of step 4: Glutarate <=> Glutaryl-CoA. Glutarate + Succinyl-CoA <=> Glutaryl-CoA + Succinate (R13035, EC 2.8.3.-). Catalysed by glutaryl-CoA transferase: PSEEN0121.
8. Glutaryl-CoA <=> Crotonoyl-CoA. Glutaryl-CoA + Electron-transferring flavoprotein <=> Crotonoyl-CoA + Reduced electron-transferring flavoprotein + CO2 (R02488, EC 1.3.8.6). Catalysed by glutaryl-CoA dehydrogenase: gcdH (PSEEN0120).
9. Crotonoyl-CoA <=> (S)-3-Hydroxybutanoyl-CoA. (S)-3-Hydroxybutanoyl-CoA <=> Crotonoyl-CoA + H2O (R03026, EC 4.2.1.17). Catalysed by enoyl-CoA hydratase: phaA (PSEEN2791), fadB1x (PSEEN3545); 3-hydroxyacyl-CoA dehydrogenase / enoyl-CoA hydratase / 3-hydroxybutyryl-CoA epimerase / enoyl-CoA isomerase: fadB (PSEEN3728).
10. (S)-3-Hydroxybutanoyl-CoA <=> Acetoacetyl-CoA. (S)-3-Hydroxybutanoyl-CoA + NAD+ <=> Acetoacetyl-CoA + NADH + H+ (R01975, EC 1.1.1.35). Catalysed by 3-hydroxyacyl-CoA dehydrogenase / enoyl-CoA hydratase / 3-hydroxybutyryl-CoA epimerase / enoyl-CoA isomerase: fadB.
11. Acetoacetyl-CoA <=> Acetyl-CoA. 2 Acetyl-CoA <=> CoA + Acetoacetyl-CoA (R00238, EC 2.3.1.16, 2.3.1.9). Catalysed by acetyl-CoA C-acetyltransferase: PSEEN0664, PSEEN2543, PSEEN3197, fadAx (PSEEN3547), phbA (PSEEN4635); acetyl-CoA acyltransferase: fadA (PSEEN3727).

[Reaction sequence 3]
1. Benzoate <=> (1R,6S)-1,6-Dihydroxycyclohexa-2,4-diene-1-carboxylate. Benzoate + NADH + H+ + Oxygen <=> (1R,6S)-1,6-Dihydroxycyclohexa-2,4-diene-1-carboxylate + NAD+ (R05621, EC 1.14.12.10). Catalysed by benzoate/toluate 1,2-dioxygenase subunit alpha: benA (PSEEN3143); benzoate/toluate 1,2-dioxygenase subunit beta: benB (PSEEN3142); benzoate/toluate 1,2-dioxygenase reductase component: benC (PSEEN3141).
2. (1R,6S)-1,6-Dihydroxycyclohexa-2,4-diene-1-carboxylate <=> Catechol. (1R,6S)-1,6-Dihydroxycyclohexa-2,4-diene-1-carboxylate + NAD+ <=> Catechol + NADH + CO2 + H+ (R00813, EC 1.3.1.25). Catalysed by dihydroxycyclohexadiene carboxylate dehydrogenase: benD (PSEEN3140).
3. New starting compound: Toluate <=> cis-1,2-Dihydroxy-4-methylcyclohexa-3,5-diene-1-carboxylate. Toluate + Oxygen + NADH + H+ <=> cis-1,2-Dihydroxy-4-methylcyclohexa-3,5-diene-1-carboxylate + NAD+ (R05290, EC 1.14.12.-). Catalysed by benzoate/toluate 1,2-dioxygenase subunit alpha: benA; benzoate/toluate 1,2-dioxygenase subunit beta: benB; benzoate/toluate 1,2-dioxygenase reductase component: benC.
4. cis-1,2-Dihydroxy-4-methylcyclohexa-3,5-diene-1-carboxylate <=> 4-Methylcatechol. cis-1,2-Dihydroxy-4-methylcyclohexa-3,5-diene-1-carboxylate + NAD+ <=> 4-Methylcatechol + CO2 + NADH + H+ (R05292, EC 1.3.1.67). Catalysed by dihydroxycyclohexadiene carboxylate dehydrogenase: benD.
5. New starting compound: o-Toluate <=> 1,2-Dihydroxy-6-methylcyclohexa-3,5-dienecarboxylate. o-Toluate + Oxygen + NADH + H+ <=> 1,2-Dihydroxy-6-methylcyclohexa-3,5-dienecarboxylate + NAD+ (R05428, EC 1.14.12.-). Catalysed by benzoate/toluate 1,2-dioxygenase subunit alpha: benA; benzoate/toluate 1,2-dioxygenase subunit beta: benB; benzoate/toluate 1,2-dioxygenase reductase component: benC.
6. 1,2-Dihydroxy-6-methylcyclohexa-3,5-dienecarboxylate <=> 2,3-Dihydroxytoluene. 1,2-Dihydroxy-6-methylcyclohexa-3,5-dienecarboxylate + NAD+ <=> 2,3-Dihydroxytoluene + NADH + CO2 + H+ (R05314, EC 1.3.1.68). Catalysed by dihydroxycyclohexadiene carboxylate dehydrogenase: benD.
7. New starting compound: m-Methylbenzoate <=> 1,6-Dihydroxy-5-methylcyclohexa-2,4-dienecarboxylate. m-Methylbenzoate + NADH + Oxygen + H+ <=> 1,6-Dihydroxy-5-methylcyclohexa-2,4-dienecarboxylate + NAD+ (R05665, EC 1.14.12.-). Catalysed by benzoate/toluate 1,2-dioxygenase subunit alpha: benA; benzoate/toluate 1,2-dioxygenase subunit beta: benB; benzoate/toluate 1,2-dioxygenase reductase component: benC.
8. 1,6-Dihydroxy-5-methylcyclohexa-2,4-dienecarboxylate <=> 2,3-Dihydroxytoluene. 1,6-Dihydroxy-5-methylcyclohexa-2,4-dienecarboxylate + NAD+ <=> 2,3-Dihydroxytoluene + CO2 + NADH + H+ (R05309, EC 1.3.1.-). Catalysed by dihydroxycyclohexadiene carboxylate dehydrogenase: benD.

[Reaction sequence 4]
1. Oxaloacetate + Propanoyl-CoA <=> 2-Methylcitrate. 2-Methylcitrate + CoA <=> Propanoyl-CoA + Oxaloacetate + H2O (R00931, EC 2.3.3.5). Catalysed by 2-methylcitrate synthase: prpC (PSEEN1903).
2. 2-Methylcitrate <=> 2-Methyl-trans-aconitate. 2-Methylcitrate <=> 2-Methyl-trans-aconitate + H2O (R11263, EC 4.2.1.117). Catalysed by 2-methylcitrate dehydratase (2-methyl-trans-aconitate forming): PSEEN1905.
3. 2-Methyl-trans-aconitate <=> (Z)-But-2-ene-1,2,3-tricarboxylate (R11264, EC 5.3.3.-). Catalysed by 2-methylaconitate isomerase: PSEEN1906.
* Alternative to steps 2-3: 2-Methylcitrate <=> (Z)-But-2-ene-1,2,3-tricarboxylate. 2-Methylcitrate <=> (Z)-But-2-ene-1,2,3-tricarboxylate + H2O (R04424, EC 4.2.1.79). Catalysed by 2-methylcitrate dehydratase: prpD (PSEEN1907).
4. (Z)-But-2-ene-1,2,3-tricarboxylate <=> (2S,3R)-3-Hydroxybutane-1,2,3-tricarboxylate. (2S,3R)-3-Hydroxybutane-1,2,3-tricarboxylate <=> (Z)-But-2-ene-1,2,3-tricarboxylate + H2O (R04425, EC 4.2.1.99). Catalysed by aconitate hydratase 2 / 2-methylisocitrate dehydratase: acnB (PSEEN1908); aconitate hydratase A / 2-methylisocitrate dehydratase: acnA (PSEEN3756).
5. (2S,3R)-3-Hydroxybutane-1,2,3-tricarboxylate <=> Succinate. (2S,3R)-3-Hydroxybutane-1,2,3-tricarboxylate <=> Pyruvate + Succinate (R00409, EC 4.1.3.30). Catalysed by isocitrate/methylisocitrate lyase: aceA (PSEEN3481); methylisocitrate lyase: prpB (PSEEN1902).
6. Succinate <=> Fumarate. Quinone + Succinate <=> Hydroquinone + Fumarate (R02164, EC 1.3.5.1). Catalysed by succinate dehydrogenase flavoprotein subunit: sdhA (PSEEN3642); succinate dehydrogenase iron-sulfur subunit: sdhB (PSEEN3641); succinate dehydrogenase cytochrome b subunit: sdhC (PSEEN3644); succinate dehydrogenase membrane anchor subunit: sdhD (PSEEN3643).
7. Fumarate <=> (S)-Malate. (S)-Malate <=> Fumarate + H2O (R01082, EC 4.2.1.2). Catalysed by fumarate hydratase, class I: PSEEN1145; fumarate hydratase, class II: fumC-1 (PSEEN1085), fumC (PSEEN1474).
8. (S)-Malate <=> Oxaloacetate. (S)-Malate + NAD+ <=> Oxaloacetate + NADH + H+ (R00342, EC 1.1.1.37). Catalysed by malate dehydrogenase: mdh (PSEEN2621). Alternatively: (S)-Malate + Quinone <=> Oxaloacetate + Hydroquinone (R00361, EC 1.1.5.4). Catalysed by malate dehydrogenase (quinone): mqo-1 (PSEEN0893), mqo-3 (PSEEN2357), mqo-4 (PSEEN3748), mqo-2 (PSEEN4056).

[Reaction sequence 5]
1. 3,4-Dihydroxyphenylacetate <=> 2-Hydroxy-5-carboxymethylmuconate semialdehyde. 3,4-Dihydroxyphenylacetate + Oxygen <=> 2-Hydroxy-5-carboxymethylmuconate semialdehyde (R03303, EC 1.13.11.15). Catalysed by 3,4-dihydroxyphenylacetate 2,3-dioxygenase: hpaD (PSEEN3095).
2. 2-Hydroxy-5-carboxymethylmuconate semialdehyde <=> 5-Carboxymethyl-2-hydroxymuconate. 2-Hydroxy-5-carboxymethylmuconate semialdehyde + NAD+ + H2O <=> 5-Carboxymethyl-2-hydroxymuconate + NADH + H+ (R04418, EC 1.2.1.60). Catalysed by 5-carboxymethyl-2-hydroxymuconic-semialdehyde dehydrogenase: hpaE (PSEEN3094).
3. 5-Carboxymethyl-2-hydroxymuconate <=> 5-Carboxy-2-oxohept-3-enedioate (R04379, EC 5.3.3.10). Catalysed by 5-carboxymethyl-2-hydroxymuconate isomerase: hpaF (PSEEN3096), PSEEN4037.
4. 5-Carboxy-2-oxohept-3-enedioate <=> 2-Hydroxyhepta-2,4-dienedioate. 5-Carboxy-2-oxohept-3-enedioate <=> 2-Hydroxyhepta-2,4-dienedioate + CO2 (R04380, EC 4.1.1.68). Catalysed by 5-oxopent-3-ene-1,2,5-tricarboxylate decarboxylase / 2-hydroxyhepta-2,4-diene-1,7-dioate isomerase: hpaG-1 (PSEEN3092), hpaG-2 (PSEEN3093).
5. 2-Hydroxyhepta-2,4-dienedioate <=> 2-Oxohept-3-enedioate. 2-Oxohept-3-enedioate <=> 2-Hydroxyhepta-2,4-dienedioate (R04134, EC 5.3.3.-). Catalysed by 5-oxopent-3-ene-1,2,5-tricarboxylate decarboxylase / 2-hydroxyhepta-2,4-diene-1,7-dioate isomerase: hpaG-1, hpaG-2.

[Reaction sequence 6]
1. beta-D-Glucose 6-phosphate <=> D-Glucono-1,5-lactone 6-phosphate. Reaction R02736 (zwf-2, zwf-1, zwf-3), as in step 1 of reaction sequence 1.
2. D-Glucono-1,5-lactone 6-phosphate <=> 6-Phospho-D-gluconate. Reaction R02035 (pgl, PSEEN1717), as in step 2 of reaction sequence 1.
3. 6-Phospho-D-gluconate <=> 2-Dehydro-3-deoxy-6-phospho-D-gluconate. 6-Phospho-D-gluconate <=> 2-Dehydro-3-deoxy-6-phospho-D-gluconate + H2O (R02036, EC 4.2.1.12). Catalysed by phosphogluconate dehydratase: edd (PSEEN4417).
4. 2-Dehydro-3-deoxy-6-phospho-D-gluconate <=> D-Glyceraldehyde 3-phosphate + Pyruvate (R05605, EC 4.1.2.14). Catalysed by 2-dehydro-3-deoxyphosphogluconate aldolase / (4S)-4-hydroxy-2-oxoglutarate aldolase: eda (PSEEN4403).

[Reaction sequence 7]
1. Sulfate <=> Adenylyl sulfate. ATP + Sulfate <=> Diphosphate + Adenylyl sulfate (R00529, EC 2.7.7.4). Catalysed by bifunctional enzyme CysN/CysC: cysNC (PSEEN4517); sulfate adenylyltransferase subunit 2: cysD (PSEEN4518).
2. Adenylyl sulfate <=> 3'-Phosphoadenylyl sulfate. ATP + Adenylyl sulfate <=> ADP + 3'-Phosphoadenylyl sulfate (R00509, EC 2.7.1.25). Catalysed by adenylylsulfate kinase: cycC-2 (PSEEN0748), cycC (PSEEN5524); bifunctional enzyme CysN/CysC: cysNC.
3. 3'-Phosphoadenylyl sulfate <=> Sulfite. Thioredoxin + 3'-Phosphoadenylyl sulfate <=> Thioredoxin disulfide + Sulfite + Adenosine 3',5'-bisphosphate (R02021, EC 1.8.4.8). Catalysed by phosphoadenosine phosphosulfate reductase: PSEEN1896.
4. Sulfite <=> Hydrogen sulfide. Hydrogen sulfide + 3 NADP+ + 3 H2O <=> Sulfite + 3 NADPH + 3 H+ (R00858, EC 1.8.1.2). Catalysed by sulfite reductase (NADPH) flavoprotein alpha-component: PSEEN1028, narB (PSEEN1417); sulfite reductase (NADPH) hemoprotein beta-component: cysI (PSEEN3407).

[Reaction sequence 8]
1. Catechol <=> cis,cis-Muconate. Catechol + Oxygen <=> cis,cis-Muconate (R00817, EC 1.13.11.1). Catalysed by catechol 1,2-dioxygenase: catA (PSEEN3136).
2. cis,cis-Muconate <=> (S)-5-Oxo-2,5-dihydrofuran-2-acetate (R06989, EC 5.5.1.1). Catalysed by muconate cycloisomerase: catB (PSEEN3138).
3. (S)-5-Oxo-2,5-dihydrofuran-2-acetate <=> 2-Oxo-2,3-dihydrofuran-5-acetate (R06990, EC 5.3.3.4). Catalysed by muconolactone D-isomerase: catC (PSEEN3137).
4. 2-Oxo-2,3-dihydrofuran-5-acetate <=> 3-Oxoadipate. 2-Oxo-2,3-dihydrofuran-5-acetate + H2O <=> 3-Oxoadipate (R02991, EC 3.1.1.24). Catalysed by 3-oxoadipate enol-lactonase: pcaD (PSEEN1168).

[Reaction sequence 9 (genes listed for only part of it)]
1. CO2 + D-Ribulose 1,5-bisphosphate <=> 3-Phospho-D-glycerate. Reaction R00024. No gene is listed for this step.
2. 3-Phospho-D-glycerate <=> 3-Phospho-D-glyceroyl phosphate. ATP + 3-Phospho-D-glycerate <=> ADP + 3-Phospho-D-glyceroyl phosphate (R01512, EC 2.7.2.3). Catalysed by phosphoglycerate kinase: pgk (PSEEN5022).
3. 3-Phospho-D-glyceroyl phosphate <=> D-Glyceraldehyde 3-phosphate. D-Glyceraldehyde 3-phosphate + Orthophosphate + NAD+ <=> 3-Phospho-D-glyceroyl phosphate + NADH + H+ (R01061, EC 1.2.1.12). Catalysed by glyceraldehyde 3-phosphate dehydrogenase (phosphorylating): gap-2 (PSEEN3714), gap-1 (PSEEN4418).
4. D-Glyceraldehyde 3-phosphate <=> Glycerone phosphate (R01015, EC 5.3.1.1). Catalysed by triosephosphate isomerase (TIM): tpiA (PSEEN0790).
5. D-Glyceraldehyde 3-phosphate + Glycerone phosphate <=> D-Fructose 1,6-bisphosphate. D-Fructose 1,6-bisphosphate <=> Glycerone phosphate + D-Glyceraldehyde 3-phosphate (R01068, EC 4.1.2.13). Catalysed by fructose-bisphosphate aldolase, class II: fda (PSEEN5019).
6. D-Fructose 1,6-bisphosphate <=> D-Fructose 6-phosphate. D-Fructose 1,6-bisphosphate + H2O <=> D-Fructose 6-phosphate + Orthophosphate (R00762, EC 3.1.3.11). Catalysed by fructose-1,6-bisphosphatase I: fbp (PSEEN5106).
7. D-Fructose 6-phosphate + D-Glyceraldehyde 3-phosphate <=> D-Erythrose 4-phosphate + D-Xylulose 5-phosphate. Reaction R01067 (tktA), as in step 8 of reaction sequence 1.
8. D-Erythrose 4-phosphate + Glycerone phosphate <=> Sedoheptulose 1,7-bisphosphate. Sedoheptulose 1,7-bisphosphate <=> Glycerone phosphate + D-Erythrose 4-phosphate (R01829, EC 4.1.2.13). Catalysed by fructose-bisphosphate aldolase, class II: fda.
9. From the product of step 7: D-Erythrose 4-phosphate + D-Fructose 6-phosphate <=> Sedoheptulose 7-phosphate + D-Glyceraldehyde 3-phosphate. Reaction R08575 (tal), as in step 7 of reaction sequence 1.
10. From the product of step 8: Sedoheptulose 1,7-bisphosphate <=> Sedoheptulose 7-phosphate. Reaction R01845. No gene is listed for this step.
11. Sedoheptulose 7-phosphate + D-Glyceraldehyde 3-phosphate <=> D-Ribose 5-phosphate + D-Xylulose 5-phosphate. Reaction R01641 (tktA), as in step 6 of reaction sequence 1.
12. D-Ribose 5-phosphate <=> D-Ribulose 5-phosphate. Reaction R01056 (rpiA), as in step 5 of reaction sequence 1.
13. From the product of step 11: D-Xylulose 5-phosphate <=> D-Ribulose 5-phosphate. Reaction R01529 (rpe), as in step 4 of reaction sequence 1.
14. D-Ribulose 5-phosphate <=> D-Ribulose 1,5-bisphosphate. Reaction R01523. No gene is listed for this step.

[Reaction sequence 10 (genes listed for only part of it)]
1. Acetyl-CoA <=> Pyruvate. Reaction R01196 or R10866. No gene is listed for this step.
2. Pyruvate <=> Phosphoenolpyruvate. ATP + Pyruvate + H2O <=> AMP + Phosphoenolpyruvate + Orthophosphate (R00199, EC 2.7.9.2). Catalysed by pyruvate, water dikinase: ppsA (PSEEN1742).
3. Phosphoenolpyruvate <=> Oxaloacetate. Orthophosphate + Oxaloacetate <=> H2O + Phosphoenolpyruvate + CO2 (R00345, EC 4.1.1.31). Catalysed by phosphoenolpyruvate carboxylase: ppc (PSEEN1264).
* Alternative to steps 2-3: Pyruvate <=> Oxaloacetate. ATP + Pyruvate + HCO3- <=> ADP + Orthophosphate + Oxaloacetate (R00344, EC 6.4.1.1). Catalysed by pyruvate carboxylase subunit A: accC-2 (PSEEN5496); pyruvate carboxylase subunit B: oadA (PSEEN5495).
4. Oxaloacetate <=> (S)-Malate. Reaction R00342 (mdh), as in step 8 of reaction sequence 4.
5. (S)-Malate <=> Fumarate. Reaction R01082 (PSEEN1145, fumC-1, fumC), as in step 7 of reaction sequence 4.
6. Fumarate <=> Succinate. Reaction R02164 (sdhA, sdhB, sdhC, sdhD), as in step 6 of reaction sequence 4.
7. Succinate <=> Succinyl-CoA. ATP + Succinate + CoA <=> ADP + Orthophosphate + Succinyl-CoA (R00405, EC 6.2.1.5). Catalysed by succinyl-CoA synthetase alpha subunit: sucD (PSEEN3635); succinyl-CoA synthetase beta subunit: sucC (PSEEN3636).
8. Succinyl-CoA <=> 2-Oxoglutarate. Reaction R01197. No gene is listed for this step.
9. 2-Oxoglutarate <=> Isocitrate. Isocitrate + NADP+ <=> 2-Oxoglutarate + CO2 + NADPH + H+ (R00267, EC 1.1.1.42). Catalysed by isocitrate dehydrogenase: idh (PSEEN2202), icd (PSEEN2204).
10. Isocitrate <=> cis-Aconitate. Isocitrate <=> cis-Aconitate + H2O (R01900, EC 4.2.1.3). Catalysed by aconitate hydratase 2 / 2-methylisocitrate dehydratase: acnB; aconitate hydratase A / 2-methylisocitrate dehydratase: acnA.
11. cis-Aconitate <=> Citrate. Citrate <=> cis-Aconitate + H2O (R01325, EC 4.2.1.3). Catalysed by aconitate hydratase 2 / 2-methylisocitrate dehydratase: acnB; aconitate hydratase A / 2-methylisocitrate dehydratase: acnA.
12. Citrate <=> (3S)-Citryl-CoA. Reaction R01322. No gene is listed for this step.
13. (3S)-Citryl-CoA <=> Oxaloacetate + Acetyl-CoA. Reaction R00354. No gene is listed for this step.

[Reaction sequence 11]
1. Phenylacetic acid <=> Phenylacetyl-CoA. ATP + Phenylacetic acid + CoA <=> AMP + Diphosphate + Phenylacetyl-CoA (R02539, EC 6.2.1.30). Catalysed by phenylacetate-CoA ligase: paaF (PSEEN2796).
2. Phenylacetyl-CoA <=> 2-(1,2-Epoxy-1,2-dihydrophenyl)acetyl-CoA. Phenylacetyl-CoA + Oxygen + NADPH + H+ <=> 2-(1,2-Epoxy-1,2-dihydrophenyl)acetyl-CoA + H2O + NADP+ (R09838, EC 1.14.13.149). Catalysed by ring-1,2-phenylacetyl-CoA epoxidase subunit PaaA: paaG (PSEEN2798); ring-1,2-phenylacetyl-CoA epoxidase subunit PaaB: paaL (PSEEN2799); ring-1,2-phenylacetyl-CoA epoxidase subunit PaaC: paaI (PSEEN2800); ring-1,2-phenylacetyl-CoA epoxidase subunit PaaD: paaJ (PSEEN2801); ring-1,2-phenylacetyl-CoA epoxidase subunit PaaE: paaK (PSEEN2802).
3. 2-(1,2-Epoxy-1,2-dihydrophenyl)acetyl-CoA <=> 2-Oxepin-2(3H)-ylideneacetyl-CoA (R09837, EC 5.3.3.18). Catalysed by 2-(1,2-epoxy-1,2-dihydrophenyl)acetyl-CoA isomerase: PSEEN2560, paaB (PSEEN2792).
4. 2-Oxepin-2(3H)-ylideneacetyl-CoA <=> 3-Oxo-5,6-dehydrosuberyl-CoA semialdehyde. 2-Oxepin-2(3H)-ylideneacetyl-CoA + H2O <=> 3-Oxo-5,6-dehydrosuberyl-CoA semialdehyde (R09836, EC 3.3.2.12). Catalysed by oxepin-CoA hydrolase / 3-oxo-5,6-dehydrosuberyl-CoA semialdehyde dehydrogenase: paaN (PSEEN2806).
5. 3-Oxo-5,6-dehydrosuberyl-CoA semialdehyde <=> 3-Oxo-5,6-dehydrosuberyl-CoA. 3-Oxo-5,6-dehydrosuberyl-CoA semialdehyde + NADP+ + H2O <=> 3-Oxo-5,6-dehydrosuberyl-CoA + NADPH + H+ (R09820, EC 1.2.1.91). Catalysed by oxepin-CoA hydrolase / 3-oxo-5,6-dehydrosuberyl-CoA semialdehyde dehydrogenase: paaN.
6. 3-Oxo-5,6-dehydrosuberyl-CoA <=> 5-Carboxy-2-pentenoyl-CoA. 3-Oxo-5,6-dehydrosuberyl-CoA + CoA <=> 5-Carboxy-2-pentenoyl-CoA + Acetyl-CoA (R09839, EC 2.3.1.223). Catalysed by 2-(1,2-epoxy-1,2-dihydrophenyl)acetyl-CoA isomerase: PSEEN2560, paaB.
7. 5-Carboxy-2-pentenoyl-CoA <=> (3S)-3-Hydroxyadipyl-CoA. 5-Carboxy-2-pentenoyl-CoA + H2O <=> (3S)-3-Hydroxyadipyl-CoA (R06942, EC 4.2.1.17). Catalysed by enoyl-CoA hydratase: phaA, fadB1x; 3-hydroxyacyl-CoA dehydrogenase / enoyl-CoA hydratase / 3-hydroxybutyryl-CoA epimerase / enoyl-CoA isomerase: fadB.
8. (3S)-3-Hydroxyadipyl-CoA <=> 3-Oxoadipyl-CoA. (3S)-3-Hydroxyadipyl-CoA + NAD+ <=> 3-Oxoadipyl-CoA + NADH + H+ (R06941, EC 1.1.1.157, 1.1.1.35). Catalysed by 3-hydroxybutyryl-CoA dehydrogenase: paaC (PSEEN2793), paaH (PSEEN3198); 3-hydroxyacyl-CoA dehydrogenase / enoyl-CoA hydratase / 3-hydroxybutyryl-CoA epimerase / enoyl-CoA isomerase: fadB.
9. 3-Oxoadipyl-CoA <=> Succinyl-CoA. Succinyl-CoA + Acetyl-CoA <=> CoA + 3-Oxoadipyl-CoA (R00829, EC 2.3.1.16, 2.3.1.174). Catalysed by acetyl-CoA acyltransferase: fadA; 3-oxoadipyl-CoA thiolase: pcaF (PSEEN1165), pcaF-2 (PSEEN2795).

[Reaction sequence 12 (genes listed for only part of it)]
1. L-Lysine <=> D-Lysine. Reaction R00460. No gene is listed for this step.
2. D-Lysine <=> 6-Amino-2-oxohexanoate (R13034). Catalysed by D-lysine oxidase: PSEEN2664.
3. 6-Amino-2-oxohexanoate => Delta1-Piperideine-2-carboxylate. 6-Amino-2-oxohexanoate <=> Delta1-Piperideine-2-carboxylate + H2O (R04175). Non-enzymatic.
4. Delta1-Piperideine-2-carboxylate <=> L-Pipecolate. L-Pipecolate + NADP+ <=> Delta1-Piperideine-2-carboxylate + NADPH + H+ (R02203, EC 1.5.1.21). Catalysed by delta1-piperideine-2-carboxylate reductase: PSEEN2669.
5. L-Pipecolate <=> (S)-2,3,4,5-Tetrahydropyridine-2-carboxylate. (S)-2,3,4,5-Tetrahydropyridine-2-carboxylate <=> L-Pipecolate (R08414). Catalysed by L-pipecolate oxidase: PSEEN5401.
6. (S)-2,3,4,5-Tetrahydropyridine-2-carboxylate => L-2-Aminoadipate 6-semialdehyde. Reaction R02317. No gene is listed for this step.
7. L-2-Aminoadipate 6-semialdehyde <=> L-2-Aminoadipate (R13037). Catalysed by L-aminoadipate-semialdehyde dehydrogenase: PSEEN5402.
8. L-2-Aminoadipate <=> 2-Oxoadipate. L-2-Aminoadipate + 2-Oxoglutarate <=> 2-Oxoadipate + L-Glutamate (R01939, EC 2.6.1.39). Catalysed by 2-aminoadipate transaminase: PSEEN3475.
9. 2-Oxoadipate <=> (R)-2-Hydroxyglutarate. 2-Oxoadipate + Oxygen <=> (R)-2-Hydroxyglutarate + CO2 (R13011, EC 1.13.11.93). Catalysed by 2-oxoadipate dioxygenase/decarboxylase: PSEEN5405.
10. (R)-2-Hydroxyglutarate <=> 2-Oxoglutarate (R13036, EC 1.1.-.-). Catalysed by (R)-2-hydroxyglutarate dehydrogenase: PSEEN3897.
11. 2-Oxoglutarate <=> Succinate. Reaction R12216. No gene is listed for this step.

[Reaction sequence 13 (genes listed for only part of it)]
1. Glycine <=> L-Serine. 5,10-Methylenetetrahydrofolate + Glycine + H2O <=> Tetrahydrofolate + L-Serine (R00945, EC 2.1.2.1). Catalysed by glycine hydroxymethyltransferase: glyA-1 (PSEEN0806), glyA-3 (PSEEN3863), glyA-2 (PSEEN5162).
2. L-Serine <=> Hydroxypyruvate. Reaction R00588. No gene is listed for this step.
3. Hydroxypyruvate <=> D-Glycerate. D-Glycerate + NAD+ <=> Hydroxypyruvate + NADH + H+ (R01388, EC 1.1.1.29, 1.1.1.81). Catalysed by glycerate dehydrogenase: PSEEN0907; glyoxylate/hydroxypyruvate/2-ketogluconate reductase: PSEEN4562.
4. D-Glycerate <=> 2-Phospho-D-glycerate. D-Glycerate + ATP <=> 2-Phospho-D-glycerate + ADP (R08572, EC 2.7.1.165). Catalysed by glycerate 2-kinase: PSEEN2878; glycerate 2-kinase: PSEEN1669.
5. 2-Phospho-D-glycerate <=> Phosphoenolpyruvate. 2-Phospho-D-glycerate <=> Phosphoenolpyruvate + H2O (R00658, EC 4.2.1.11). Catalysed by enolase 1/2/3: eno (PSEEN4200).
6. Phosphoenolpyruvate <=> Oxaloacetate. Reaction R00345 (ppc), as in step 3 of reaction sequence 10.
7. Oxaloacetate <=> (S)-Malate. Reaction R00342 (mdh), as in step 8 of reaction sequence 4.
8. (S)-Malate <=> L-Malyl-CoA. Reaction R01256. No gene is listed for this step.
9. L-Malyl-CoA <=> Glyoxylate. Reaction R00473. No gene is listed for this step.
10. Glyoxylate <=> Glycine. Reaction R00588. No gene is listed for this step.

[Reaction sequence 14 (genes listed for only part of it)]
1. L-Aspartate <=> 4-Phospho-L-aspartate. ATP + L-Aspartate <=> ADP + 4-Phospho-L-aspartate (R00480, EC 2.7.2.4). Catalysed by aspartate kinase: PSEEN3874.
2. 4-Phospho-L-aspartate <=> L-Aspartate 4-semialdehyde. L-Aspartate 4-semialdehyde + Orthophosphate + NADP+ <=> 4-Phospho-L-aspartate + NADPH + H+ (R02291, EC 1.2.1.11). Catalysed by aspartate-semialdehyde dehydrogenase: asd (PSEEN1653).
3. L-Aspartate 4-semialdehyde <=> L-2,4-Diaminobutanoate. L-Glutamate + L-Aspartate 4-semialdehyde <=> 2-Oxoglutarate + L-2,4-Diaminobutanoate (R06977, EC 2.6.1.76). Catalysed by diaminobutyrate-2-oxoglutarate transaminase: dat (PSEEN3669).
4. L-2,4-Diaminobutanoate <=> N(gamma)-Acetyldiaminobutyrate. Reaction R06978. No gene is listed for this step.
5. N(gamma)-Acetyldiaminobutyrate <=> Ectoine. Reaction R06979. No gene is listed for this step.

[Further reactions]
* Acetyl-CoA <=> Malonyl-CoA. ATP + Acetyl-CoA + HCO3- <=> ADP + Orthophosphate + Malonyl-CoA (R00742, EC 6.4.1.2). Catalysed by acetyl-CoA carboxylase, biotin carboxylase subunit: accC-1 (PSEEN4857); acetyl-CoA carboxylase carboxyl transferase subunit alpha: accA (PSEEN4204); acetyl-CoA carboxylase carboxyl transferase subunit beta: accD (PSEEN1691); acetyl-CoA carboxylase biotin carboxyl carrier protein: accB (PSEEN4856).
* 3-Hydroxypropionyl-CoA <=> Propenoyl-CoA. 3-Hydroxypropionyl-CoA <=> Propenoyl-CoA + H2O (R03045, EC 4.2.1.17). Catalysed by enoyl-CoA hydratase: phaA, fadB1x; 3-hydroxyacyl-CoA dehydrogenase / enoyl-CoA hydratase / 3-hydroxybutyryl-CoA epimerase / enoyl-CoA isomerase: fadB.
* (S)-Methylmalonyl-CoA <=> (R)-Methylmalonyl-CoA. (R)-Methylmalonyl-CoA <=> (S)-Methylmalonyl-CoA (R02765, EC 5.1.99.1). Catalysed by methylmalonyl-CoA/ethylmalonyl-CoA epimerase: PSEEN2562.
* 2-Hydroxymuconate <=> gamma-Oxalocrotonate (R03966, EC 5.3.2.6). Catalysed by 4-oxalocrotonate tautomerase: PSEEN1931, PSEEN4760.
* 4-Hydroxy-2-oxopentanoate <=> Pyruvate + Acetaldehyde. Acetaldehyde + Pyruvate <=> 4-Hydroxy-2-oxopentanoate (R00750, EC 4.1.3.39). Catalysed by 4-hydroxy 2-oxovalerate aldolase: PSEEN0975.
* 2-Hydroxy-5-methyl-cis,cis-muconate <=> 2-Oxo-5-methyl-cis-muconate (R05389, EC 5.3.2.6). Catalysed by 4-oxalocrotonate tautomerase: PSEEN1931, PSEEN4760.
* (R)-3-Hydroxybutanoyl-CoA <=> Crotonoyl-CoA. (R)-3-Hydroxybutanoyl-CoA <=> Crotonoyl-CoA + H2O (R03027, EC 4.2.1.55). Catalysed by 3-hydroxybutyryl-CoA dehydratase: phaJ1 (PSEEN3977).
* (2S)-Ethylmalonyl-CoA <=> (2R)-Ethylmalonyl-CoA (R09979, EC 5.1.99.1). Catalysed by methylmalonyl-CoA/ethylmalonyl-CoA epimerase: PSEEN2562.
* Oxaloacetate + Acetyl-CoA <=> Citrate. Citrate + CoA <=> Acetyl-CoA + H2O + Oxaloacetate (R00351, EC 2.3.3.1, 2.3.3.5). Catalysed by citrate synthase: gltA (PSEEN3646); 2-methylcitrate synthase: prpC.
* Isocitrate <=> Oxalosuccinate. Isocitrate + NADP+ <=> Oxalosuccinate + NADPH + H+ (R01899, EC 1.1.1.42). Catalysed by isocitrate dehydrogenase: idh, icd.
* Oxalosuccinate <=> 2-Oxoglutarate. Oxalosuccinate <=> 2-Oxoglutarate + CO2 (R00268, EC 1.1.1.42). Catalysed by isocitrate dehydrogenase: idh, icd.
* 2-Oxoglutarate <=> L-Glutamate. L-Glutamate + NADP+ + H2O <=> 2-Oxoglutarate + Ammonia + NADPH + H+ (R00248, EC 1.4.1.13, 1.4.1.4). Catalysed by glutamate dehydrogenase (NADP+): gdhA (PSEEN0812); glutamate synthase (NADPH) large chain: gltB (PSEEN0337); glutamate synthase (NADPH) small chain: gltD (PSEEN0338).
* Acetyl phosphate <=> Acetyl-CoA. Acetyl-CoA + Orthophosphate <=> CoA + Acetyl phosphate (R00230, EC 2.3.1.8). Catalysed by phosphate acetyltransferase: pta (PSEEN0916).
* Acetate <=> Acetyl-CoA. ATP + Acetate + CoA <=> AMP + Diphosphate + Acetyl-CoA (R00235, EC 6.2.1.1). Catalysed by acetyl-CoA synthetase: fadDx (PSEEN3549), acs-1 (PSEEN3888), acs-2 (PSEEN4738).
* 10-Formyltetrahydrofolate <=> 5,10-Methenyltetrahydrofolate. 5,10-Methenyltetrahydrofolate + H2O <=> 10-Formyltetrahydrofolate + H+ (R01655, EC 3.5.4.9). Catalysed by methylenetetrahydrofolate dehydrogenase (NADP+) / methenyltetrahydrofolate cyclohydrolase: folD (PSEEN1862).
* 5,10-Methenyltetrahydrofolate <=> 5,10-Methylenetetrahydrofolate. 5,10-Methylenetetrahydrofolate + NADP+ <=> 5,10-Methenyltetrahydrofolate + NADPH (R01220, EC 1.5.1.5). Catalysed by methylenetetrahydrofolate dehydrogenase (NADP+) / methenyltetrahydrofolate cyclohydrolase: folD.
* 5,10-Methylenetetrahydrofolate <=> 5-Methyltetrahydrofolate. 5-Methyltetrahydrofolate + NAD+ <=> 5,10-Methylenetetrahydrofolate + NADH + H+ (R07168, EC 1.5.1.54). Catalysed by methylenetetrahydrofolate reductase (NADH): PSEEN4641, metF (PSEEN5038).
* 5-Aminopentanal <=> 5-Aminopentanoate. 5-Aminopentanal + NAD+ + H2O <=> 5-Aminopentanoate + NADH + H+ (R12215, EC 1.2.1.19). Catalysed by aminobutyraldehyde dehydrogenase: PSEEN1238.
* (2R)-3-Sulfolactate <=> 3-Sulfopyruvate. (2R)-3-Sulfolactate + NAD+ <=> 3-Sulfopyruvate + NADH + H+ (R07136, EC 1.1.1.37). Catalysed by malate dehydrogenase: mdh.
* 3-Oxopropanoate <=> Acetyl-CoA. 3-Oxopropanoate + CoA + NAD+ <=> Acetyl-CoA + CO2 + NADH + H+ (R00705, EC 1.2.1.18, 1.2.1.27). Catalysed by malonate-semialdehyde dehydrogenase (acetylating) / methylmalonate-semialdehyde dehydrogenase: mmsA-1 (PSEEN0682), mmsA-2 (PSEEN0699).
* 3-Oxopropanoate <=> Acetyl-CoA. 3-Oxopropanoate + CoA + NADP+ <=> Acetyl-CoA + CO2 + NADPH + H+ (R00706, EC 1.2.1.18). Catalysed by malonate-semialdehyde dehydrogenase (acetylating) / methylmalonate-semialdehyde dehydrogenase: mmsA-1, mmsA-2.
* Oxaloacetate <=> Phosphoenolpyruvate. ATP + Oxaloacetate <=> ADP + Phosphoenolpyruvate + CO2 (R00341, EC 4.1.1.49). Catalysed by phosphoenolpyruvate carboxykinase (ATP): pck (PSEEN0234).
* (S)-Malate <=> Pyruvate + CO2. (S)-Malate + NADP+ <=> Pyruvate + CO2 + NADPH + H+ (R00216, EC 1.1.1.40). Catalysed by malate dehydrogenase (oxaloacetate-decarboxylating)(NADP+): PSEEN0327.
* 3-(Methylthio)propanoyl-CoA <=> 3-(Methylthio)acryloyl-CoA. 3-(Methylthio)propanoyl-CoA + Acceptor <=> 3-(Methylthio)acryloyl-CoA + Reduced acceptor (R11130, EC 1.3.99.41). Catalysed by 3-(methylsulfanyl)propanoyl-CoA dehydrogenase: PSEEN5113, PSEEN5115.
* Nitrite <=> Nitric oxide. Nitric oxide + H2O + Ferricytochrome c <=> Nitrite + Ferrocytochrome c + H+ (R00783, EC 1.7.2.1). Catalysed by nitrite reductase (NO-forming): PSEEN5226.
* Nitrite <=> Nitric oxide. Nitric oxide + H2O + Oxidized azurin <=> Nitrite + Reduced azurin + H+ (R00785, EC 1.7.2.1). Catalysed by nitrite reductase (NO-forming): PSEEN5226.
* Nitrite <=> Ammonia. Ammonia + 3 NAD+ + 2 H2O <=> Nitrite + 3 NADH + 3 H+ (R00787, EC 1.7.1.15). Catalysed by nitrite reductase (NADH) large subunit: nirB (PSEEN1418); nitrite reductase (NADH) small subunit: PSEEN1419.
* Thiosulfate <=> Tetrathionate. 2 Thiosulfate + 2 Ferricytochrome c <=> Tetrathionate + 2 Ferrocytochrome c (R00029, EC 1.8.2.2). Catalysed by thiosulfate dehydrogenase: PSEEN2293.
* Acetaldehyde <=> Acetate. Acetaldehyde + NAD+ + H2O <=> Acetate + NADH + H+ (R00710, EC 1.2.1.3). Catalysed by aldehyde dehydrogenase (NAD+): PSEEN2586.
* Acetaldehyde <=> Acetate. Acetaldehyde + NADP+ + H2O <=> Acetate + NADPH + H+ (R00711, EC 1.2.1.-). Catalysed by aldehyde dehydrogenase: aldB (PSEEN0634).
* Glycolate <=> Glyoxylate. Glycolate + NADP+ <=> Glyoxylate + NADPH + H+ (R00465, EC 1.1.1.79). Catalysed by glyoxylate/hydroxypyruvate/2-ketogluconate reductase: PSEEN4562.
* Glycolate <=> Glyoxylate. Glycolate + Oxygen <=> Glyoxylate + Hydrogen peroxide (R00475, EC 1.1.3.15). Catalysed by glycolate dehydrogenase FAD-linked subunit: glcD (PSEEN3186); glycolate dehydrogenase FAD-binding subunit: glcE (PSEEN3187); glycolate dehydrogenase iron-sulfur subunit: glcF (PSEEN3188).
* Glycolate <=> Glyoxylate. Glycolate + Acceptor <=> Glyoxylate + Reduced acceptor (R00476, EC 1.1.99.14). Catalysed by glycolate dehydrogenase FAD-linked subunit: glcD; glycolate dehydrogenase FAD-binding subunit: glcE; glycolate dehydrogenase iron-sulfur subunit: glcF.
* Glycolate <=> Glyoxylate. Glycolate + NAD+ <=> Glyoxylate + NADH + H+ (R00717, EC 1.1.1.29). Catalysed by glycerate dehydrogenase: PSEEN0907.
* Succinate <=> Succinyl-CoA. Succinyl-CoA + Acetate <=> Acetyl-CoA + Succinate (R10343, EC 2.8.3.18). Catalysed by succinyl-CoA:acetate CoA-transferase: PSEEN0113.
* Fumarate + Acetoacetate <=> 4-Fumarylacetoacetate. Acetoacetate + Fumarate <=> 4-Fumarylacetoacetate + H2O (R01364, EC 3.7.1.2). Catalysed by fumarylacetoacetase: fah (PSEEN4611).
* (S)-Malate <=> Glyoxylate. (S)-Malate + CoA <=> Acetyl-CoA + H2O + Glyoxylate (R00472, EC 2.3.3.9). Catalysed by malate synthase: glcB (PSEEN5127).
* Pyruvate <=> Phosphoenolpyruvate. ATP + Pyruvate <=> ADP + Phosphoenolpyruvate (R00200, EC 2.7.1.40). Catalysed by pyruvate kinase: pykA (PSEEN1147), pykF (PSEEN1668).
* Phosphoenolpyruvate <=> 3-Phosphonopyruvate (R00661, EC 5.4.2.9). Catalysed by phosphoenolpyruvate phosphomutase: PSEEN3956.
* Phosphonoacetaldehyde <=> Acetaldehyde. Phosphonoacetaldehyde + H2O <=> Acetaldehyde + Orthophosphate (R00747, EC 3.11.1.1). Catalysed by phosphonoacetaldehyde hydrolase: phnX (PSEEN3554).

Name of this pathway: Microbial metabolism in diverse environments - Pseudomonas entomophila
KEGG pathway pen01120
Class: Pathway map
